Glyoxylate and dicarboxylate metabolism in Lactiplantibacillus plantarum
Subsystem of Lactobacillus plantarum strain Nizo2726 (Tjmoutinho/Lactobacillus), a genome-scale metabolic model of Lactiplantibacillus plantarum. It holds 8 reactions and 8 genes.
The model file names no subsystems; reactions are grouped by the subsystem or pathway that their identifiers have in BiGG, VMH, KEGG or MetaCyc, so a group may be only a fragment of its pathway.

reaction | equation | compartment | EC | gene rule | PMID
rxn01280_c: (R)-Glycerate:NAD+ oxidoreductase | NAD + Glycerate <=> NADH + H+ + Tartronate semialdehyde | cytosol | 1.1.1.60 | 1590_._206_._peg_._1430 or 1590_._206_._peg_._1430 | -
rxn01281_c: (R)-Glycerate:NADP+ oxidoreductase | NADP + Glycerate <=> NADPH + H+ + Tartronate semialdehyde | cytosol | 1.1.1.60 | 1590_._206_._peg_._1430 or 1590_._206_._peg_._1430 | -
rxn00245_c: (R,R)-tartrate hydro-lyase (oxaloacetate-forming) | Tartrate => H2O + Oxaloacetate | cytosol | 4.2.1.32 | 1590_._206_._peg_._1852 or 1590_._206_._peg_._1853 | -
rxn00324_c: Glycolate:NADP+ oxidoreductase | NADP + Glycolate <=> NADPH + Glyoxalate + H+ | cytosol | 1.1.1.26, 1.1.1.79 | 1590_._206_._peg_._549 and 1590_._206_._peg_._549 | -
rxn00512_c: Glycolate:NAD+ oxidoreductase | NAD + Glycolate <=> NADH + Glyoxalate + H+ | cytosol | 1.1.1.26, 1.1.1.29, 1.1.99.14 | (1590_._206_._peg_._549 and 1590_._206_._peg_._549) or 1590_._206_._peg_._549 | -
rxn00328_c: 4-hydroxy-2-oxoglutarate glyoxylate-lyase (pyruvate-forming) | 4-Hydroxy-2-oxoglutarate <=> Pyruvate + Glyoxalate | cytosol | 4.1.3.16, 4.1.3.42 | (1590_._206_._peg_._2868 and 1590_._206_._peg_._2868) or 1590_._206_._peg_._2868 | -
rxn00908_c: glycine synthase | NAD + Glycine + Tetrahydrofolate <=> NADH + CO2 + NH3 + 5-10-Methylenetetrahydrofolate | cytosol | 1.4.4.2, 1.8.1.4, 2.1.2.10 | 1590_._206_._peg_._1289 | -
rxn01014_c: hydroxypyruvate carboxy-lyase (glycolaldehyde-forming) | H+ + Hydroxypyruvate <=> CO2 + Glycolaldehyde | cytosol | 4.1.1.40 | 1590_._206_._peg_._2596 or 1590_._206_._peg_._725 | -

Genes: 1590_._206_._peg_._1430, 1590_._206_._peg_._1852, 1590_._206_._peg_._1853, 1590_._206_._peg_._549, 1590_._206_._peg_._1289, 1590_._206_._peg_._2868, 1590_._206_._peg_._2596, 1590_._206_._peg_._725